Carbon fixation in photosynthetic organisms in Gardnerella vaginalis
Subsystem of 2702.108 (emmamglass/bacterialvaginosis_interactions), a genome-scale metabolic model of Gardnerella vaginalis. It holds 3 reactions and 3 genes.
The model file names no subsystems; reactions are grouped by the subsystem or pathway that their identifiers have in BiGG, VMH, KEGG or MetaCyc, so a group may be only a fragment of its pathway.
The model names genes by KEGG entries, such as gva:HMPREF0424_0902. These are probably homologs, not this organism's own genes.

reaction | equation | compartment | EC | gene rule | PMID
rxn31366_c: Transketolase, Putative | D-fructose-6-phosphate + Glyceraldehyde3-phosphate <=> D-Xylulose5-phosphate + D-Erythrose4-phosphate | cytosol | 2.2.1.1 | gva:HMPREF0424_0902 | -
rxn31868_c: Sedoheptulose 1,7-Bisphosphate D-Glyceraldehyde-3-Phosphate-Lyase | Glycerone-phosphate + D-Erythrose4-phosphate <=> Sedoheptulose 1,7-bisphosphate | cytosol | 4.1.2.-, 4.1.2.13 | gva:HMPREF0424_0114 | -
rxn15060_c: D-fructose-6-phosphate D-erythrose-4-phosphate-lyase (adding phosphate, acetyl-phosphate-forming) | 6-O-phosphonato-beta-D-fructofuranose + Phosphate => H2O + Acetylphosphate + D-Erythrose4-phosphate | cytosol | 4.1.2.22 | gva:HMPREF0424_0625 | -